# Cardiolipin Biosynthesis CL(8:0/13:0/a-13:0/i-17:0) (SMP0671013)

Organism: Rattus norvegicus
Category: Metabolite Pathway / Metabolic
Propagated by homology from SMP0228674

## Summary
Cardiolipin (CL) is an important component of the inner mitochondrial membrane where it constitutes about 20% of the total lipid composition. It is essential for the optimal function of numerous enzymes that are involved in mitochondrial energy metabolism (Wikipedia). Cardiolipin biosynthesis occurs mainly in the mitochondria, but there also exists an alternative synthesis route for CDP-diacylglycerol that takes place in the endoplasmic reticulum. This second route may supplement this pathway. All membrane-localized enzymes are coloured dark green in the image. First, dihydroxyacetone phosphate (or glycerone phosphate) from glycolysis is used by the cytosolic enzyme glycerol-3-phosphate dehydrogenase [NAD(+)] to synthesize sn-glycerol 3-phosphate. Second, the mitochondrial outer membrane enzyme glycerol-3-phosphate acyltransferase esterifies an acyl-group to the sn-1 position of sn-glycerol 3-phosphate to form 1-acyl-sn-glycerol 3-phosphate (lysophosphatidic acid or LPA). Third, the enzyme 1-acyl-sn-glycerol-3-phosphate acyltransferase converts LPA into phosphatidic acid (PA or 1,2-diacyl-sn-glycerol 3-phosphate) by esterifying an acyl-group to the sn-2 position of the glycerol backbone. PA is then transferred to the inner mitochondrial membrane to continue cardiolipin synthesis. Fourth, magnesium-dependent phosphatidate cytidylyltransferase catalyzes the conversion of PA into CDP-diacylglycerol. Fifth, CDP-diacylglycerol--glycerol-3-phosphate 3-phosphatidyltransferase synthesizes phosphatidylglycerophosphate (PGP). Sixth, phosphatidylglycerophosphatase and protein-tyrosine phosphatase dephosphorylates PGP to form phosphatidylglycerol (PG). Last, cardiolipin synthase catalyzes the synthesis of cardiolipin by transferring a phosphatidyl group from a second CDP-diacylglycerol to PG. It requires a divalent metal cation cofactor.

## References
PMID 15057822, PMID 22673903, PMID 15489334, PMID 15632090